One subsystem of E. coli iJR904 (bioasp/meneco-pp), a genome-scale metabolic model of an organism or community that the file does not name: 6 reactions.
The model file names no subsystems; reactions are grouped by the subsystem or pathway that their identifiers have in BiGG, VMH, KEGG or MetaCyc, so a group may be only a fragment of its pathway.

- gln-L + H2O → Ammonium + glu-L in the periplasm. Glutaminase (EC 1.4.1.13, 1.4.7.1, 3.5.1.2), no gene assigned.
- ATP C10H12N5O13P3 + glu-L + Ammonium → ADP C10H12N5O10P2 + H+ + Phosphate + gln-L in the cytosol. Glutamine synthetase (EC 6.3.1.2), no gene assigned.
- gln-L + H2O → glu-L + Ammonium in the cytosol. Glutaminase (EC 1.4.1.13, 1.4.7.1, 3.5.1.2), no gene assigned.
- glu-L + H+ → CO2 + 4-Aminobutanoate in the cytosol. Glutamate Decarboxylase (EC 4.1.1.15), no gene assigned.
- glu-L + H2O + NADP+ ⇌ H+ + 2-Oxoglutarate + NADPH + Ammonium in the cytosol. Glutamate dehydrogenase (NADP) (EC 1.4.1.13, 1.4.1.3, 1.4.1.4), no gene assigned.
- 2-Oxoglutarate + gln-L + H+ + NADPH → NADP+ + 2 glu-L in the cytosol. Glutamate synthase (NADPH) (EC 1.4.1.13), no gene assigned.

Subsystem: Glutamate metabolism